AGORA2 Enterococcus faecalis 7430416 3: NAD metabolism
Organism: Enterococcus faecalis 7430416 3
11 reactions and 9 genes.

1. NAD Kinase (NADK), EC 2.7.1.23
   ATP + NAD+ → ADP + H+ + NADP+  (cytosol)
   Genes: QA9_RS12050

2. NAD kinase (dTTP) (NADK2), EC 2.7.1.23
   dTTP + NAD+ → dTDP + H+ + NADP+  (cytosol)
   Genes: QA9_RS12050

3. NADH peroxidase (NPR)
   Hydrogen peroxide + H+ + NADH → 2 H2O + NAD+  (cytosol)
   Genes: QA9_RS09500

4. Purine-Nucleoside Phosphorylase (PNP), EC 2.4.2.-, 2.4.2.1
   phosphate + N-Ribosylnicotinamide ⇌ H+ + Nicotinamide + alpha-D-Ribose 1-phosphate  (cytosol)
   Genes: (QA9_RS04220 or QA9_RS04225) or QA9_RS04220

5. nicotinamidase (NNAM), EC 3.5.1.19
   H2O + Nicotinamide → Nicotinate + Ammonium  (cytosol)
   Genes: QA9_RS14140

6. NAPRTase (NAPRT), EC 2.4.2.11
   H+ + Nicotinate + 5-Phospho-alpha-D-ribose 1-diphosphate → Nicotinate D-ribonucleotide + Diphosphate  (cytosol)
   Genes: QA9_RS11855

7. Nicotinate-Nucleotide Adenylyltransferase (NNATr), EC 2.7.7.1, 2.7.7.18
   ATP + H+ + Nicotinate D-ribonucleotide → Deamino-NAD+ + Diphosphate  (cytosol)
   Genes: 1151207.3.2327_4.peg

8. NAD synthase (nh3) (NADS1), EC 6.3.1.5, 6.3.5.1
   ATP + Deamino-NAD+ + Ammonium → AMP + H+ + NAD+ + Diphosphate  (cytosol)
   Genes: 1151207.3.2153.peg

9. Nicotinate-nucleotide dimethylbenzimidazole phosphoribosyltransferase (NNDMBRT), EC 2.4.2.21
   5,6-Dimethylbenzimidazole + Nicotinate D-ribonucleotide → N1-(5-Phospho-alpha-D-ribosyl)-5,6-dimethylbenzimidazole + H+ + Nicotinate  (cytosol)

10. nucleotide phosphatase (NP1_r), EC 2.4.2.1
   H+ + Nicotinate + alpha-D-Ribose 1-phosphate ⇌ Nicotinate D-ribonucleoside + phosphate  (cytosol)
   Genes: QA9_RS04225 or QA9_RS04220

11. Nicotinate D-Ribonucleotide Phosphohydrolase (NT5C), EC 3.1.3.-, 3.1.3.5
   H2O + Nicotinate D-ribonucleotide → Nicotinate D-ribonucleoside + phosphate  (cytosol)
   Genes: QA9_RS03890

Genes: QA9_RS12050, 1151207.3.2153.peg, QA9_RS11855, QA9_RS14140, 1151207.3.2327_4.peg, QA9_RS04225, QA9_RS04220, QA9_RS09500, QA9_RS03890